One subsystem of model_merged_ori (HerbertYao/algal-pcFBA), a genome-scale metabolic model of Chlamydomonas reinhardtii: 5354 reactions (part 1 of 6).

1. EX_protein_Cre06.g284700
   -> protein_Cre06.g284700 + 0.0569983 proteinWC

2. EX_protein_Cre10.g451950
   -> protein_Cre10.g451950 + 0.0577828 proteinWC

3. EX_protein_Cre02.g143200
   -> protein_Cre02.g143200 + 0.121782 proteinWC

4. EX_protein_Cre08.g368900
   -> protein_Cre08.g368900 + 0.0993981 proteinWC

5. EX_protein_Cre03.g193800
   -> protein_Cre03.g193800 + 0.0555294 proteinWC

6. EX_protein_Cre12.g528450
   -> protein_Cre12.g528450 + 0.0724725 proteinWC

7. EX_protein_Cre06.g279150
   -> protein_Cre06.g279150 + 0.0602275 proteinWC

8. EX_protein_Cre09.g390986
   -> protein_Cre09.g390986 + 0.069758 proteinWC

9. EX_protein_Cre02.g076600
   -> protein_Cre02.g076600 + 0.0283186 proteinWC

10. EX_protein_Cre17.g747297
   -> protein_Cre17.g747297 + 0.0191028 proteinWC

11. EX_protein_Cre02.g097900
   -> protein_Cre02.g097900 + 0.0470442 proteinWC

12. EX_protein_Cre02.g147302
   -> protein_Cre02.g147302 + 0.0445574 proteinWC

13. EX_protein_Cre09.g387726
   -> protein_Cre09.g387726 + 0.0465011 proteinWC

14. EX_protein_Cre03.g182800
   -> protein_Cre03.g182800 + 0.0473479 proteinWC

15. EX_protein_Cre06.g294650
   -> protein_Cre06.g294650 + 0.046029 proteinWC

16. EX_protein_Cre16.g650650
   -> protein_Cre16.g650650 + 0.0652733 proteinWC

17. EX_protein_Cre01.g004300
   -> protein_Cre01.g004300 + 0.0648545 proteinWC

18. EX_protein_Cre07.g321050
   -> protein_Cre07.g321050 + 0.0868815 proteinWC

19. EX_protein_Cre08.g385400
   -> protein_Cre08.g385400 + 0.0502394 proteinWC

20. EX_protein_Cre13.g576150
   -> protein_Cre13.g576150 + 0.0809343 proteinWC

21. EX_protein_Cre08.g379700
   -> protein_Cre08.g379700 + 0.0549314 proteinWC

22. EX_protein_Cre01.g034400
   -> protein_Cre01.g034400 + 0.0389119 proteinWC

23. EX_protein_Cre08.g370650
   -> protein_Cre08.g370650 + 0.0357867 proteinWC

24. EX_protein_Cre09.g401022
   -> protein_Cre09.g401022 + 0.0418255 proteinWC

25. EX_protein_Cre07.g345300
   -> protein_Cre07.g345300 + 0.0524158 proteinWC

26. EX_protein_Cre14.g621751
   -> protein_Cre14.g621751 + 0.0890464 proteinWC

27. EX_protein_Cre16.g696000
   -> protein_Cre16.g696000 + 0.155926 proteinWC

28. EX_protein_Cre03.g185300
   -> protein_Cre03.g185300 + 0.052705 proteinWC

29. EX_protein_Cre12.g560200
   -> protein_Cre12.g560200 + 0.016592 proteinWC

30. EX_protein_Cre08.g375500
   -> protein_Cre08.g375500 + 0.0776731 proteinWC

31. EX_protein_Cre14.g630400
   -> protein_Cre14.g630400 + 0.0363839 proteinWC

32. EX_protein_Cre06.g278163
   -> protein_Cre06.g278163 + 0.0489844 proteinWC

33. EX_protein_Cre16.g694850
   -> protein_Cre16.g694850 + 0.0473227 proteinWC

34. EX_protein_Cre12.g520350
   -> protein_Cre12.g520350 + 0.0592128 proteinWC

35. EX_protein_Cre01.g036850
   -> protein_Cre01.g036850 + 0.0658725 proteinWC

36. EX_protein_Cre16.g648350
   -> protein_Cre16.g648350 + 0.0868498 proteinWC

37. EX_protein_Cre02.g144800
   -> protein_Cre02.g144800 + 0.0663276 proteinWC

38. EX_protein_Cre13.g607000
   -> protein_Cre13.g607000 + 0.0588019 proteinWC

39. EX_protein_Cre03.g146187
   -> protein_Cre03.g146187 + 0.0410571 proteinWC

40. EX_protein_Cre01.g015000
   -> protein_Cre01.g015000 + 0.035947 proteinWC

41. EX_protein_Cre17.g705700
   -> protein_Cre17.g705700 + 0.0763952 proteinWC

42. EX_protein_Cre02.g105500
   -> protein_Cre02.g105500 + 0.0483596 proteinWC

43. EX_protein_Cre08.g360350
   -> protein_Cre08.g360350 + 0.045661 proteinWC

44. EX_protein_Cre03.g143887
   -> protein_Cre03.g143887 + 0.0651678 proteinWC

45. EX_protein_Cre03.g146527
   -> protein_Cre03.g146527 + 0.0686923 proteinWC

46. EX_protein_Cre09.g400550
   -> protein_Cre09.g400550 + 0.113362 proteinWC

47. EX_protein_Cre11.g474800
   -> protein_Cre11.g474800 + 0.048254 proteinWC

48. EX_protein_Cre03.g154550
   -> protein_Cre03.g154550 + 0.035925 proteinWC

49. EX_protein_Cre09.g406200
   -> protein_Cre09.g406200 + 0.0612824 proteinWC

50. EX_protein_Cre10.g429100
   -> protein_Cre10.g429100 + 0.0613508 proteinWC

51. EX_protein_Cre01.g021251
   -> protein_Cre01.g021251 + 0.055656 proteinWC

52. EX_protein_Cre12.g489700
   -> protein_Cre12.g489700 + 0.0403588 proteinWC

53. EX_protein_Cre09.g416050
   -> protein_Cre09.g416050 + 0.0489888 proteinWC

54. EX_protein_Cre17.g705850
   -> protein_Cre17.g705850 + 0.0490509 proteinWC

55. EX_protein_Cre01.g019250
   -> protein_Cre01.g019250 + 0.0431486 proteinWC

56. EX_protein_Cre17.g712100
   -> protein_Cre17.g712100 + 0.0454616 proteinWC

57. EX_protein_Cre01.g031500
   -> protein_Cre01.g031500 + 0.0764413 proteinWC

58. EX_protein_Cre10.g456750
   -> protein_Cre10.g456750 + 0.0248809 proteinWC

59. EX_protein_Cre07.g322884
   -> protein_Cre07.g322884 + 0.0600168 proteinWC

60. EX_protein_Cre13.g588150
   -> protein_Cre13.g588150 + 0.063495 proteinWC

61. EX_protein_Cre06.g278202
   -> protein_Cre06.g278202 + 0.0313809 proteinWC

62. EX_protein_Cre13.g567100
   -> protein_Cre13.g567100 + 0.0681477 proteinWC

63. EX_protein_Cre02.g087700
   -> protein_Cre02.g087700 + 0.0356393 proteinWC

64. EX_protein_Cre06.g285150
   -> protein_Cre06.g285150 + 0.0350871 proteinWC

65. EX_protein_Cre06.g251500
   -> protein_Cre06.g251500 + 0.0351195 proteinWC

66. EX_protein_Cre11.g467350
   -> protein_Cre11.g467350 + 0.073168 proteinWC

67. EX_protein_Cre16.g675850
   -> protein_Cre16.g675850 + 0.100977 proteinWC

68. EX_protein_Cre09.g413750
   -> protein_Cre09.g413750 + 0.0502696 proteinWC

69. EX_protein_Cre12.g500150
   -> protein_Cre12.g500150 + 0.0578904 proteinWC

70. EX_protein_Cre12.g496950
   -> protein_Cre12.g496950 + 0.220405 proteinWC

71. EX_protein_Cre01.g000650
   -> protein_Cre01.g000650 + 0.0826175 proteinWC

72. EX_protein_Cre09.g402515
   -> protein_Cre09.g402515 + 0.075704 proteinWC

73. EX_protein_Cre02.g090150
   -> protein_Cre02.g090150 + 0.0235863 proteinWC

74. EX_protein_Cre13.g582800
   -> protein_Cre13.g582800 + 0.0673588 proteinWC

75. EX_protein_Cre13.g578750
   -> protein_Cre13.g578750 + 0.0467373 proteinWC

76. EX_protein_Cre02.g097000
   -> protein_Cre02.g097000 + 0.0573976 proteinWC

77. EX_protein_Cre01.g022650
   -> protein_Cre01.g022650 + 0.0434101 proteinWC

78. EX_protein_Cre02.g103500
   -> protein_Cre02.g103500 + 0.0327574 proteinWC

79. EX_protein_Cre02.g076800
   -> protein_Cre02.g076800 + 0.0478085 proteinWC

80. EX_protein_Cre16.g659200
   -> protein_Cre16.g659200 + 0.0695813 proteinWC

81. EX_protein_Cre01.g006100
   -> protein_Cre01.g006100 + 0.0137573 proteinWC

82. EX_protein_Cre06.g291650
   -> protein_Cre06.g291650 + 0.0121649 proteinWC

83. EX_protein_Cre12.g487900
   -> protein_Cre12.g487900 + 0.0106918 proteinWC

84. EX_protein_Cre01.g011100
   -> protein_Cre01.g011100 + 0.085846 proteinWC

85. EX_protein_Cre16.g679669
   -> protein_Cre16.g679669 + 0.0340426 proteinWC

86. EX_protein_Cre12.g503650
   -> protein_Cre12.g503650 + 0.0334254 proteinWC

87. EX_protein_Cre16.g657300
   -> protein_Cre16.g657300 + 0.0318735 proteinWC

88. EX_protein_Cre12.g546050
   -> protein_Cre12.g546050 + 0.0494755 proteinWC

89. EX_protein_Cre01.g050950
   -> protein_Cre01.g050950 + 0.0555703 proteinWC

90. EX_protein_Cre12.g490350
   -> protein_Cre12.g490350 + 0.0744667 proteinWC

91. EX_protein_Cre02.g092350
   -> protein_Cre02.g092350 + 0.0560085 proteinWC

92. EX_protein_Cre12.g503550
   -> protein_Cre12.g503550 + 0.0222379 proteinWC

93. EX_protein_Cre14.g625450
   -> protein_Cre14.g625450 + 0.0301217 proteinWC

94. EX_protein_Cre17.g734644
   -> protein_Cre17.g734644 + 0.0558288 proteinWC

95. EX_protein_Cre10.g442200
   -> protein_Cre10.g442200 + 0.0496685 proteinWC

96. EX_protein_Cre12.g518650
   -> protein_Cre12.g518650 + 0.0415025 proteinWC

97. EX_protein_Cre12.g557900
   -> protein_Cre12.g557900 + 0.0248091 proteinWC

98. EX_protein_Cre12.g557950
   -> protein_Cre12.g557950 + 0.0342378 proteinWC

99. EX_protein_Cre02.g145050
   -> protein_Cre02.g145050 + 0.0378451 proteinWC

100. EX_protein_Cre07.g356350
   -> protein_Cre07.g356350 + 0.0787636 proteinWC

101. EX_protein_Cre03.g207700
   -> protein_Cre03.g207700 + 0.0404637 proteinWC

102. EX_protein_Cre12.g484200
   -> protein_Cre12.g484200 + 0.0373476 proteinWC

103. EX_protein_Cre12.g511700
   -> protein_Cre12.g511700 + 0.0445741 proteinWC

104. EX_protein_Cre06.g283750
   -> protein_Cre06.g283750 + 0.0393207 proteinWC

105. EX_protein_Cre09.g414000
   -> protein_Cre09.g414000 + 0.0327364 proteinWC

106. EX_protein_Cre08.g381800
   -> protein_Cre08.g381800 + 0.0223686 proteinWC

107. EX_protein_Cre11.g467544
   -> protein_Cre11.g467544 + 0.0277212 proteinWC

108. EX_protein_Cre08.g372950
   -> protein_Cre08.g372950 + 0.0516645 proteinWC

109. EX_protein_Cre16.g663950
   -> protein_Cre16.g663950 + 0.0396448 proteinWC

110. EX_protein_Cre03.g175250
   -> protein_Cre03.g175250 + 0.0520006 proteinWC

111. EX_protein_Cre01.g013801
   -> protein_Cre01.g013801 + 0.0504802 proteinWC

112. EX_protein_Cre09.g393400
   -> protein_Cre09.g393400 + 0.036767 proteinWC

113. EX_protein_Cre01.g047600
   -> protein_Cre01.g047600 + 0.0263374 proteinWC

114. EX_protein_Cre03.g172000
   -> protein_Cre03.g172000 + 0.0330978 proteinWC

115. EX_protein_Cre03.g213313
   -> protein_Cre03.g213313 + 0.0325188 proteinWC

116. EX_protein_Cre04.g228150
   -> protein_Cre04.g228150 + 0.0740299 proteinWC

117. EX_protein_Cre07.g318500
   -> protein_Cre07.g318500 + 0.071984 proteinWC

118. EX_protein_Cre07.g319600
   -> protein_Cre07.g319600 + 0.079867 proteinWC

119. EX_protein_Cre07.g320550
   -> protein_Cre07.g320550 + 0.056306 proteinWC

120. EX_protein_Cre17.g722150
   -> protein_Cre17.g722150 + 0.059943 proteinWC

121. EX_protein_Cre13.g574800
   -> protein_Cre13.g574800 + 0.0191982 proteinWC

122. EX_protein_Cre13.g586550
   -> protein_Cre13.g586550 + 0.0154409 proteinWC

123. EX_protein_Cre16.g659250
   -> protein_Cre16.g659250 + 0.0123966 proteinWC

124. EX_protein_Cre16.g659300
   -> protein_Cre16.g659300 + 0.01235 proteinWC

125. EX_protein_Cre16.g659350
   -> protein_Cre16.g659350 + 0.0149961 proteinWC

126. EX_protein_Cre03.g208050
   -> protein_Cre03.g208050 + 0.0217132 proteinWC

127. EX_protein_Cre14.g615050
   -> protein_Cre14.g615050 + 0.035013 proteinWC

128. EX_protein_Cre01.g037350
   -> protein_Cre01.g037350 + 0.0552599 proteinWC

129. EX_protein_Cre16.g683350
   -> protein_Cre16.g683350 + 0.0583694 proteinWC

130. EX_protein_Cre06.g277200
   -> protein_Cre06.g277200 + 0.110148 proteinWC

131. EX_protein_Cre04.g216950
   -> protein_Cre04.g216950 + 0.0388824 proteinWC

132. EX_protein_Cre07.g335300
   -> protein_Cre07.g335300 + 0.0486325 proteinWC

133. EX_protein_Cre10.g438050
   -> protein_Cre10.g438050 + 0.0583102 proteinWC

134. EX_protein_Cre11.g467723
   -> protein_Cre11.g467723 + 0.0485097 proteinWC

135. EX_protein_Cre06.g294950
   -> protein_Cre06.g294950 + 0.0392191 proteinWC

136. EX_protein_Cre17.g733650
   -> protein_Cre17.g733650 + 0.0435475 proteinWC

137. EX_protein_Cre06.g261150
   -> protein_Cre06.g261150 + 0.0466042 proteinWC

138. EX_protein_Cre09.g406000
   -> protein_Cre09.g406000 + 0.0395873 proteinWC

139. EX_protein_Cre12.g508852
   -> protein_Cre12.g508852 + 0.0508504 proteinWC

140. EX_protein_Cre06.g296400
   -> protein_Cre06.g296400 + 0.0453478 proteinWC

141. EX_protein_Cre02.g091850
   -> protein_Cre02.g091850 + 0.0376632 proteinWC

142. EX_protein_Cre16.g695050
   -> protein_Cre16.g695050 + 0.0764881 proteinWC

143. EX_protein_Cre03.g190850
   -> protein_Cre03.g190850 + 0.0299969 proteinWC

144. EX_protein_Cre10.g463150
   -> protein_Cre10.g463150 + 0.0374004 proteinWC

145. EX_protein_Cre12.g534350
   -> protein_Cre12.g534350 + 0.0347731 proteinWC

146. EX_protein_Cre07.g352450
   -> protein_Cre07.g352450 + 0.0350926 proteinWC

147. EX_protein_Cre01.g055453
   -> protein_Cre01.g055453 + 0.0528628 proteinWC

148. EX_protein_Cre09.g386758
   -> protein_Cre09.g386758 + 0.0740137 proteinWC

149. EX_protein_Cre17.g746997
   -> protein_Cre17.g746997 + 0.102163 proteinWC

150. EX_protein_Cre09.g398252
   -> protein_Cre09.g398252 + 0.0356384 proteinWC

151. EX_protein_Cre08.g381702
   -> protein_Cre08.g381702 + 0.0690623 proteinWC

152. EX_protein_Cre03.g183700
   -> protein_Cre03.g183700 + 0.366822 proteinWC

153. EX_protein_Cre03.g185000
   -> protein_Cre03.g185000 + 0.304939 proteinWC

154. EX_protein_Cre03.g185350
   -> protein_Cre03.g185350 + 0.317894 proteinWC

155. EX_protein_Cre03.g198200
   -> protein_Cre03.g198200 + 0.375391 proteinWC

156. EX_protein_Cre04.g214650
   -> protein_Cre04.g214650 + 0.325995 proteinWC

157. EX_protein_Cre06.g302050
   -> protein_Cre06.g302050 + 0.331859 proteinWC

158. EX_protein_Cre13.g574900
   -> protein_Cre13.g574900 + 0.391051 proteinWC

159. EX_protein_Cre04.g223050
   -> protein_Cre04.g223050 + 0.0421438 proteinWC

160. EX_protein_Cre04.g223100
   -> protein_Cre04.g223100 + 0.0416001 proteinWC

161. EX_protein_Cre09.g405750
   -> protein_Cre09.g405750 + 0.0357647 proteinWC

162. EX_protein_Cre13.g607350
   -> protein_Cre13.g607350 + 0.0429555 proteinWC

163. EX_protein_Cre05.g248400
   -> protein_Cre05.g248400 + 0.0276681 proteinWC

164. EX_protein_Cre05.g248450
   -> protein_Cre05.g248450 + 0.0276521 proteinWC

165. EX_protein_Cre09.g415850
   -> protein_Cre09.g415850 + 0.0326704 proteinWC

166. EX_protein_Cre12.g516450
   -> protein_Cre12.g516450 + 0.0242759 proteinWC

167. EX_protein_Cre01.g006950
   -> protein_Cre01.g006950 + 0.0420337 proteinWC

168. EX_protein_Cre02.g093450
   -> protein_Cre02.g093450 + 0.0391113 proteinWC

169. EX_protein_Cre01.g010900
   -> protein_Cre01.g010900 + 0.0402772 proteinWC

170. EX_protein_Cre09.g415700
   -> protein_Cre09.g415700 + 0.0334369 proteinWC

171. EX_protein_Cre12.g485050
   -> protein_Cre12.g485050 + 0.0278956 proteinWC

172. EX_protein_Cre09.g410700
   -> protein_Cre09.g410700 + 0.0448208 proteinWC

173. EX_protein_Cre06.g268750
   -> protein_Cre06.g268750 + 0.0698374 proteinWC

174. EX_protein_Cre03.g171950
   -> protein_Cre03.g171950 + 0.131102 proteinWC

175. EX_protein_Cre11.g476325
   -> protein_Cre11.g476325 + 0.102257 proteinWC

176. EX_protein_Cre16.g673852
   -> protein_Cre16.g673852 + 0.108833 proteinWC

177. EX_protein_Cre10.g424750
   -> protein_Cre10.g424750 + 0.0966213 proteinWC

178. EX_protein_Cre17.g734548
   -> protein_Cre17.g734548 + 0.104379 proteinWC

179. EX_protein_Cre12.g554800
   -> protein_Cre12.g554800 + 0.0418644 proteinWC

180. EX_protein_ChreCp049
   -> protein_ChreCp049 + 0.0525068 proteinWC

181. EX_protein_Cre02.g120100
   -> protein_Cre02.g120100 + 0.020606 proteinWC

182. EX_protein_Cre02.g120150
   -> protein_Cre02.g120150 + 0.020633 proteinWC

183. EX_protein_Cre03.g185550
   -> protein_Cre03.g185550 + 0.0414164 proteinWC

184. EX_protein_Cre12.g556600
   -> protein_Cre12.g556600 + 0.0530288 proteinWC

185. EX_protein_Cre06.g257950
   -> protein_Cre06.g257950 + 0.0477051 proteinWC

186. EX_protein_Cre01.g022500
   -> protein_Cre01.g022500 + 0.0819363 proteinWC

187. EX_protein_Cre06.g251400
   -> protein_Cre06.g251400 + 0.0675441 proteinWC

188. EX_protein_Cre14.g628650
   -> protein_Cre14.g628650 + 0.0773747 proteinWC

189. EX_protein_Cre14.g629700
   -> protein_Cre14.g629700 + 0.0676271 proteinWC

190. EX_protein_Cre14.g629750
   -> protein_Cre14.g629750 + 0.056855 proteinWC

191. EX_protein_Cre09.g388060
   -> protein_Cre09.g388060 + 0.0930856 proteinWC

192. EX_protein_Cre02.g112850
   -> protein_Cre02.g112850 + 0.0468498 proteinWC

193. EX_protein_Cre04.g215050
   -> protein_Cre04.g215050 + 0.0325692 proteinWC

194. EX_protein_Cre17.g731700
   -> protein_Cre17.g731700 + 0.115294 proteinWC

195. EX_protein_Cre04.g215000
   -> protein_Cre04.g215000 + 0.0433632 proteinWC

196. EX_protein_Cre14.g626700
   -> protein_Cre14.g626700 + 0.0132218 proteinWC

197. EX_protein_Cre08.g358538
   -> protein_Cre08.g358538 + 0.0638285 proteinWC

198. EX_protein_Cre06.g267600
   -> protein_Cre06.g267600 + 0.0628205 proteinWC

199. EX_protein_Cre07.g314150
   -> protein_Cre07.g314150 + 0.0633691 proteinWC

200. EX_protein_Cre12.g509650
   -> protein_Cre12.g509650 + 0.0627958 proteinWC

201. EX_protein_Cre19.g750247
   -> protein_Cre19.g750247 + 0.0378284 proteinWC

202. EX_protein_Cre09.g407200
   -> protein_Cre09.g407200 + 0.0673175 proteinWC

203. EX_protein_Cre16.g651900
   -> protein_Cre16.g651900 + 0.121225 proteinWC

204. EX_protein_Cre16.g651923
   -> protein_Cre16.g651923 + 0.0668701 proteinWC

205. EX_protein_Cre02.g082550
   -> protein_Cre02.g082550 + 0.0809042 proteinWC

206. EX_protein_Cre01.g027550
   -> protein_Cre01.g027550 + 0.0417142 proteinWC

207. EX_protein_Cre02.g142266
   -> protein_Cre02.g142266 + 0.0716806 proteinWC

208. EX_protein_Cre08.g373100
   -> protein_Cre08.g373100 + 0.0634233 proteinWC

209. EX_protein_Cre16.g678437
   -> protein_Cre16.g678437 + 0.0674788 proteinWC

210. EX_protein_Cre02.g095092
   -> protein_Cre02.g095092 + 0.0434981 proteinWC

211. EX_protein_Cre16.g651050
   -> protein_Cre16.g651050 + 0.0154151 proteinWC

212. EX_protein_Cre16.g670950
   -> protein_Cre16.g670950 + 0.0172485 proteinWC

213. EX_protein_Cre12.g554953
   -> protein_Cre12.g554953 + 0.0286671 proteinWC

214. EX_protein_Cre16.g687950
   -> protein_Cre16.g687950 + 0.0370568 proteinWC

215. EX_protein_Cre02.g094300
   -> protein_Cre02.g094300 + 0.0596778 proteinWC

216. EX_protein_Cre13.g607050
   -> protein_Cre13.g607050 + 0.0359805 proteinWC

217. EX_protein_Cre03.g144627
   -> protein_Cre03.g144627 + 0.0506996 proteinWC

218. EX_protein_Cre03.g172850
   -> protein_Cre03.g172850 + 0.0417955 proteinWC

219. EX_protein_Cre08.g367600
   -> protein_Cre08.g367600 + 0.0347406 proteinWC

220. EX_protein_Cre16.g664250
   -> protein_Cre16.g664250 + 0.0406347 proteinWC

221. EX_protein_Cre16.g685550
   -> protein_Cre16.g685550 + 0.037901 proteinWC

222. EX_protein_Cre07.g319320
   -> protein_Cre07.g319320 + 0.0445713 proteinWC

223. EX_protein_Cre07.g319400
   -> protein_Cre07.g319400 + 0.0429587 proteinWC

224. EX_protein_Cre16.g669550
   -> protein_Cre16.g669550 + 0.0756217 proteinWC

225. EX_protein_Cre03.g163950
   -> protein_Cre03.g163950 + 0.0436231 proteinWC

226. EX_protein_Cre03.g174400
   -> protein_Cre03.g174400 + 0.0288923 proteinWC

227. EX_protein_Cre01.g066552
   -> protein_Cre01.g066552 + 0.0182321 proteinWC

228. EX_protein_Cre05.g243050
   -> protein_Cre05.g243050 + 0.0199062 proteinWC

229. EX_protein_Cre10.g446100
   -> protein_Cre10.g446100 + 0.0166803 proteinWC

230. EX_protein_Cre01.g069472
   -> protein_Cre01.g069472 + 0.0671361 proteinWC

231. EX_protein_Cre03.g169850
   -> protein_Cre03.g169850 + 0.0934543 proteinWC

232. EX_protein_Cre10.g466750
   -> protein_Cre10.g466750 + 0.0420795 proteinWC

233. EX_protein_Cre17.g713850
   -> protein_Cre17.g713850 + 0.0492537 proteinWC

234. EX_protein_Cre11.g467688
   -> protein_Cre11.g467688 + 0.165667 proteinWC

235. EX_protein_Cre07.g340850
   -> protein_Cre07.g340850 + 0.0681864 proteinWC

236. EX_protein_Cre07.g354400
   -> protein_Cre07.g354400 + 0.0669303 proteinWC

237. EX_protein_Cre07.g354450
   -> protein_Cre07.g354450 + 0.0514944 proteinWC

238. EX_protein_Cre09.g389250
   -> protein_Cre09.g389250 + 0.0487886 proteinWC

239. EX_protein_Cre01.g039350
   -> protein_Cre01.g039350 + 0.0703567 proteinWC

240. EX_protein_Cre01.g048950
   -> protein_Cre01.g048950 + 0.0550912 proteinWC

241. EX_protein_Cre04.g217934
   -> protein_Cre04.g217934 + 0.0251132 proteinWC

242. EX_protein_Cre08.g358900
   -> protein_Cre08.g358900 + 0.02645 proteinWC

243. EX_protein_Cre17.g708100
   -> protein_Cre17.g708100 + 0.024854 proteinWC

244. EX_protein_Cre14.g614300
   -> protein_Cre14.g614300 + 0.0535991 proteinWC

245. EX_protein_Cre02.g092900
   -> protein_Cre02.g092900 + 0.0593022 proteinWC

246. EX_protein_Cre13.g577100
   -> protein_Cre13.g577100 + 0.0124153 proteinWC

247. EX_protein_Cre08.g359350
   -> protein_Cre08.g359350 + 0.0561575 proteinWC

248. EX_protein_Cre08.g373050
   -> protein_Cre08.g373050 + 0.287678 proteinWC

249. EX_protein_Cre12.g484000
   -> protein_Cre12.g484000 + 0.0491676 proteinWC

250. EX_protein_Cre12.g519100
   -> protein_Cre12.g519100 + 0.0540629 proteinWC

251. EX_protein_Cre17.g715250
   -> protein_Cre17.g715250 + 0.0235601 proteinWC

252. EX_protein_Cre02.g088250
   -> protein_Cre02.g088250 + 0.0670773 proteinWC

253. EX_protein_Cre14.g621650
   -> protein_Cre14.g621650 + 0.0365681 proteinWC

254. EX_protein_Cre03.g183850
   -> protein_Cre03.g183850 + 0.0341702 proteinWC

255. EX_protein_Cre06.g306350
   -> protein_Cre06.g306350 + 0.0197065 proteinWC

256. EX_protein_Cre07.g334800
   -> protein_Cre07.g334800 + 0.0140378 proteinWC

257. EX_protein_Cre14.g630883
   -> protein_Cre14.g630883 + 0.0522751 proteinWC

258. EX_protein_Cre16.g658400
   -> protein_Cre16.g658400 + 0.0132479 proteinWC

259. EX_protein_Cre17.g700950
   -> protein_Cre17.g700950 + 0.0144228 proteinWC

260. EX_protein_Cre17.g701700
   -> protein_Cre17.g701700 + 0.0446789 proteinWC

261. EX_protein_Cre01.g035350
   -> protein_Cre01.g035350 + 0.0362992 proteinWC

262. EX_protein_Cre06.g256750
   -> protein_Cre06.g256750 + 0.0433532 proteinWC

263. EX_protein_Cre09.g388900
   -> protein_Cre09.g388900 + 0.0548904 proteinWC

264. EX_protein_Cre06.g308100
   -> protein_Cre06.g308100 + 0.038847 proteinWC

265. EX_protein_Cre17.g723650
   -> protein_Cre17.g723650 + 0.0473238 proteinWC

266. EX_protein_Cre02.g146050
   -> protein_Cre02.g146050 + 0.0488309 proteinWC

267. EX_protein_Cre06.g299800
   -> protein_Cre06.g299800 + 0.0829177 proteinWC

268. EX_protein_Cre05.g232002
   -> protein_Cre05.g232002 + 0.0741372 proteinWC

269. EX_protein_Cre16.g687350
   -> protein_Cre16.g687350 + 0.06753 proteinWC

270. EX_protein_Cre16.g689050
   -> protein_Cre16.g689050 + 0.0783555 proteinWC

271. EX_protein_Cre16.g695100
   -> protein_Cre16.g695100 + 0.0515473 proteinWC

272. EX_protein_Cre03.g182050
   -> protein_Cre03.g182050 + 0.0722008 proteinWC

273. EX_protein_Cre03.g211745
   -> protein_Cre03.g211745 + 0.0629099 proteinWC

274. EX_protein_Cre12.g500715
   -> protein_Cre12.g500715 + 0.125347 proteinWC

275. EX_protein_Cre12.g507400
   -> protein_Cre12.g507400 + 0.0765246 proteinWC

276. EX_protein_Cre13.g566650
   -> protein_Cre13.g566650 + 0.0731791 proteinWC

277. EX_protein_Cre13.g586000
   -> protein_Cre13.g586000 + 0.0447012 proteinWC

278. EX_protein_Cre03.g153900
   -> protein_Cre03.g153900 + 0.0598678 proteinWC

279. EX_protein_Cre04.g217945
   -> protein_Cre04.g217945 + 0.0477291 proteinWC

280. EX_protein_Cre02.g097450
   -> protein_Cre02.g097450 + 0.0122002 proteinWC

281. EX_protein_Cre03.g176800
   -> protein_Cre03.g176800 + 0.0597006 proteinWC

282. EX_protein_Cre05.g239067
   -> protein_Cre05.g239067 + 0.0489712 proteinWC

283. EX_protein_Cre05.g239100
   -> protein_Cre05.g239100 + 0.083524 proteinWC

284. EX_protein_Cre13.g576400
   -> protein_Cre13.g576400 + 0.044813 proteinWC

285. EX_protein_Cre03.g181400
   -> protein_Cre03.g181400 + 0.103792 proteinWC

286. EX_protein_Cre14.g620300
   -> protein_Cre14.g620300 + 0.0250066 proteinWC

287. EX_protein_Cre05.g239850
   -> protein_Cre05.g239850 + 0.0900783 proteinWC

288. EX_protein_Cre17.g715900
   -> protein_Cre17.g715900 + 0.0582448 proteinWC

289. EX_protein_Cre10.g428550
   -> protein_Cre10.g428550 + 0.0663093 proteinWC

290. EX_protein_Cre03.g184400
   -> protein_Cre03.g184400 + 0.0153303 proteinWC

291. EX_protein_Cre09.g393913
   -> protein_Cre09.g393913 + 0.0632869 proteinWC

292. EX_protein_Cre06.g275050
   -> protein_Cre06.g275050 + 0.0413684 proteinWC

293. EX_protein_Cre12.g531150
   -> protein_Cre12.g531150 + 0.0977428 proteinWC

294. EX_protein_Cre02.g147650
   -> protein_Cre02.g147650 + 0.0468103 proteinWC

295. EX_protein_Cre03.g144707
   -> protein_Cre03.g144707 + 0.0749092 proteinWC

296. EX_protein_Cre14.g626900
   -> protein_Cre14.g626900 + 0.0276342 proteinWC

297. EX_protein_Cre04.g216350
   -> protein_Cre04.g216350 + 0.0347322 proteinWC

298. EX_protein_Cre06.g276050
   -> protein_Cre06.g276050 + 0.0718727 proteinWC

299. EX_protein_Cre01.g045640
   -> protein_Cre01.g045640 + 0.0485433 proteinWC

300. EX_protein_Cre01.g032700
   -> protein_Cre01.g032700 + 0.0407732 proteinWC

301. EX_protein_Cre02.g117500
   -> protein_Cre02.g117500 + 0.0672205 proteinWC

302. EX_protein_Cre07.g338451
   -> protein_Cre07.g338451 + 0.0422908 proteinWC

303. EX_protein_Cre17.g699600
   -> protein_Cre17.g699600 + 0.0369834 proteinWC

304. EX_protein_Cre12.g510650
   -> protein_Cre12.g510650 + 0.0444138 proteinWC

305. EX_protein_Cre16.g652150
   -> protein_Cre16.g652150 + 0.107962 proteinWC

306. EX_protein_Cre16.g672800
   -> protein_Cre16.g672800 + 0.039535 proteinWC

307. EX_protein_Cre16.g691888
   -> protein_Cre16.g691888 + 0.0752759 proteinWC

308. EX_protein_Cre04.g214502
   -> protein_Cre04.g214502 + 0.0388912 proteinWC

309. EX_protein_Cre01.g026250
   -> protein_Cre01.g026250 + 0.070254 proteinWC

310. EX_protein_Cre16.g666334
   -> protein_Cre16.g666334 + 0.124205 proteinWC

311. EX_protein_Cre02.g107600
   -> protein_Cre02.g107600 + 0.0400702 proteinWC

312. EX_protein_Cre17.g732300
   -> protein_Cre17.g732300 + 0.0548463 proteinWC

313. EX_protein_Cre06.g278252
   -> protein_Cre06.g278252 + 0.121924 proteinWC

314. EX_protein_Cre10.g422450
   -> protein_Cre10.g422450 + 0.0587667 proteinWC

315. EX_protein_Cre02.g117200
   -> protein_Cre02.g117200 + 0.0668886 proteinWC

316. EX_protein_Cre02.g117250
   -> protein_Cre02.g117250 + 0.0574387 proteinWC

317. EX_protein_Cre02.g119700
   -> protein_Cre02.g119700 + 0.0681511 proteinWC

318. EX_protein_Cre08.g379450
   -> protein_Cre08.g379450 + 0.156193 proteinWC

319. EX_protein_Cre12.g488000
   -> protein_Cre12.g488000 + 0.0683414 proteinWC

320. EX_protein_Cre12.g488050
   -> protein_Cre12.g488050 + 0.113035 proteinWC

321. EX_protein_Cre12.g507051
   -> protein_Cre12.g507051 + 0.152227 proteinWC

322. EX_protein_Cre03.g194700
   -> protein_Cre03.g194700 + 0.13488 proteinWC

323. EX_protein_Cre02.g105150
   -> protein_Cre02.g105150 + 0.0717678 proteinWC

324. EX_protein_Cre02.g113200
   -> protein_Cre02.g113200 + 0.0544628 proteinWC

325. EX_protein_Cre03.g146627
   -> protein_Cre03.g146627 + 0.0579538 proteinWC

326. EX_protein_Cre03.g207250
   -> protein_Cre03.g207250 + 0.0607628 proteinWC

327. EX_protein_Cre06.g262100
   -> protein_Cre06.g262100 + 0.0520001 proteinWC

328. EX_protein_Cre09.g396252
   -> protein_Cre09.g396252 + 0.0546144 proteinWC

329. EX_protein_Cre14.g614900
   -> protein_Cre14.g614900 + 0.0892572 proteinWC

330. EX_protein_Cre12.g514050
   -> protein_Cre12.g514050 + 0.17486 proteinWC

331. EX_protein_Cre07.g313700
   -> protein_Cre07.g313700 + 0.0605967 proteinWC

332. EX_protein_Cre11.g467547
   -> protein_Cre11.g467547 + 0.0829097 proteinWC

333. EX_protein_Cre05.g234638
   -> protein_Cre05.g234638 + 0.0657144 proteinWC

334. EX_protein_Cre05.g232150
   -> protein_Cre05.g232150 + 0.0487475 proteinWC

335. EX_protein_Cre09.g388800
   -> protein_Cre09.g388800 + 0.0485327 proteinWC

336. EX_protein_Cre02.g077100
   -> protein_Cre02.g077100 + 0.0539957 proteinWC

337. EX_protein_Cre17.g708800
   -> protein_Cre17.g708800 + 0.0528695 proteinWC

338. EX_protein_Cre12.g530600
   -> protein_Cre12.g530600 + 0.0414075 proteinWC

339. EX_protein_Cre12.g530650
   -> protein_Cre12.g530650 + 0.0413133 proteinWC

340. EX_protein_Cre13.g592200
   -> protein_Cre13.g592200 + 0.241683 proteinWC

341. EX_protein_Cre12.g517150
   -> protein_Cre12.g517150 + 0.0463546 proteinWC

342. EX_protein_Cre06.g272150
   -> protein_Cre06.g272150 + 0.0120718 proteinWC

343. EX_protein_Cre02.g078300
   -> protein_Cre02.g078300 + 0.00728942 proteinWC

344. EX_protein_Cre03.g197750
   -> protein_Cre03.g197750 + 0.0218901 proteinWC

345. EX_protein_Cre10.g458450
   -> protein_Cre10.g458450 + 0.0180036 proteinWC

346. EX_protein_Cre07.g325748
   -> protein_Cre07.g325748 + 0.14908 proteinWC

347. EX_protein_Cre17.g698650
   -> protein_Cre17.g698650 + 0.0753186 proteinWC

348. EX_protein_Cre01.g007700
   -> protein_Cre01.g007700 + 0.0622196 proteinWC

349. EX_protein_Cre04.g213250
   -> protein_Cre04.g213250 + 0.0356981 proteinWC

350. EX_protein_Cre17.g736650
   -> protein_Cre17.g736650 + 0.10415 proteinWC

351. EX_protein_Cre09.g394658
   -> protein_Cre09.g394658 + 0.0386395 proteinWC

352. EX_protein_Cre01.g045903
   -> protein_Cre01.g045903 + 0.0430641 proteinWC

353. EX_protein_Cre02.g079050
   -> protein_Cre02.g079050 + 0.0748721 proteinWC

354. EX_protein_Cre03.g205050
   -> protein_Cre03.g205050 + 0.0357078 proteinWC

355. EX_protein_Cre06.g299050
   -> protein_Cre06.g299050 + 0.0391509 proteinWC

356. EX_protein_Cre09.g386912
   -> protein_Cre09.g386912 + 0.0366557 proteinWC

357. EX_protein_Cre12.g557750
   -> protein_Cre12.g557750 + 0.0361851 proteinWC

358. EX_protein_Cre07.g324200
   -> protein_Cre07.g324200 + 0.0757305 proteinWC

359. EX_protein_Cre09.g398289
   -> protein_Cre09.g398289 + 0.0362172 proteinWC

360. EX_protein_Cre06.g288650
   -> protein_Cre06.g288650 + 0.0702227 proteinWC

361. EX_protein_Cre13.g590500
   -> protein_Cre13.g590500 + 0.0483461 proteinWC

362. EX_protein_Cre17.g711150
   -> protein_Cre17.g711150 + 0.043907 proteinWC

363. EX_protein_Cre01.g037600
   -> protein_Cre01.g037600 + 0.124065 proteinWC

364. EX_protein_Cre01.g037650
   -> protein_Cre01.g037650 + 0.0285735 proteinWC

365. EX_protein_Cre01.g037700
   -> protein_Cre01.g037700 + 0.0568397 proteinWC

366. EX_protein_Cre01.g002400
   -> protein_Cre01.g002400 + 0.0246424 proteinWC

367. EX_protein_Cre03.g144524
   -> protein_Cre03.g144524 + 0.131674 proteinWC

368. EX_protein_Cre03.g193500
   -> protein_Cre03.g193500 + 0.110265 proteinWC

369. EX_protein_Cre05.g234801
   -> protein_Cre05.g234801 + 0.0628207 proteinWC

370. EX_protein_Cre06.g275150
   -> protein_Cre06.g275150 + 0.216064 proteinWC

371. EX_protein_Cre07.g322900
   -> protein_Cre07.g322900 + 0.115958 proteinWC

372. EX_protein_Cre07.g325150
   -> protein_Cre07.g325150 + 0.0937484 proteinWC

373. EX_protein_Cre09.g391986
   -> protein_Cre09.g391986 + 0.060345 proteinWC

374. EX_protein_Cre12.g498750
   -> protein_Cre12.g498750 + 0.0608993 proteinWC

375. EX_protein_Cre12.g541352
   -> protein_Cre12.g541352 + 0.139069 proteinWC

376. EX_protein_Cre14.g611552
   -> protein_Cre14.g611552 + 0.0484327 proteinWC

377. EX_protein_Cre14.g615550
   -> protein_Cre14.g615550 + 0.0459679 proteinWC

378. EX_protein_Cre17.g698600
   -> protein_Cre17.g698600 + 0.0598763 proteinWC

379. EX_protein_Cre17.g699100
   -> protein_Cre17.g699100 + 0.0969747 proteinWC

380. EX_protein_Cre07.g312400
   -> protein_Cre07.g312400 + 0.13859 proteinWC

381. EX_protein_Cre07.g325550
   -> protein_Cre07.g325550 + 0.0820226 proteinWC

382. EX_protein_Cre09.g397250
   -> protein_Cre09.g397250 + 0.0468429 proteinWC

383. EX_protein_Cre13.g583600
   -> protein_Cre13.g583600 + 0.0997485 proteinWC

384. EX_protein_Cre01.g038600
   -> protein_Cre01.g038600 + 0.0476051 proteinWC

385. EX_protein_Cre10.g453600
   -> protein_Cre10.g453600 + 0.0535873 proteinWC

386. EX_protein_Cre06.g273250
   -> protein_Cre06.g273250 + 0.0512116 proteinWC

387. EX_protein_Cre02.g143000
   -> protein_Cre02.g143000 + 0.045496 proteinWC

388. EX_protein_Cre04.g224150
   -> protein_Cre04.g224150 + 0.0705587 proteinWC

389. EX_protein_Cre01.g028250
   -> protein_Cre01.g028250 + 0.0353528 proteinWC

390. EX_protein_Cre01.g038900
   -> protein_Cre01.g038900 + 0.0321776 proteinWC

391. EX_protein_Cre13.g585301
   -> protein_Cre13.g585301 + 0.0595854 proteinWC

392. EX_protein_Cre05.g230900
   -> protein_Cre05.g230900 + 0.0369029 proteinWC

393. EX_protein_Cre05.g240000
   -> protein_Cre05.g240000 + 0.0346464 proteinWC

394. EX_protein_Cre12.g506600
   -> protein_Cre12.g506600 + 0.178287 proteinWC

395. EX_protein_Cre02.g106400
   -> protein_Cre02.g106400 + 0.104461 proteinWC

396. EX_protein_Cre01.g038550
   -> protein_Cre01.g038550 + 0.059339 proteinWC

397. EX_protein_Cre16.g656400
   -> protein_Cre16.g656400 + 0.0528379 proteinWC

398. EX_protein_Cre01.g053000
   -> protein_Cre01.g053000 + 0.0777801 proteinWC

399. EX_protein_Cre01.g053150
   -> protein_Cre01.g053150 + 0.0733681 proteinWC

400. EX_protein_Cre09.g387763
   -> protein_Cre09.g387763 + 0.0473567 proteinWC

401. EX_protein_Cre10.g421700
   -> protein_Cre10.g421700 + 0.0768321 proteinWC

402. EX_protein_Cre12.g511150
   -> protein_Cre12.g511150 + 0.0373979 proteinWC

403. EX_protein_Cre03.g182650
   -> protein_Cre03.g182650 + 0.0614736 proteinWC

404. EX_protein_Cre05.g248150
   -> protein_Cre05.g248150 + 0.0410158 proteinWC

405. EX_protein_Cre10.g460350
   -> protein_Cre10.g460350 + 0.0597868 proteinWC

406. EX_protein_Cre12.g537641
   -> protein_Cre12.g537641 + 0.0599543 proteinWC

407. EX_protein_Cre17.g707300
   -> protein_Cre17.g707300 + 0.0426996 proteinWC

408. EX_protein_Cre10.g419800
   -> protein_Cre10.g419800 + 0.0272855 proteinWC

409. EX_protein_Cre03.g186200
   -> protein_Cre03.g186200 + 0.0511412 proteinWC

410. EX_protein_Cre12.g489050
   -> protein_Cre12.g489050 + 0.0393192 proteinWC

411. EX_protein_Cre06.g291600
   -> protein_Cre06.g291600 + 0.0479562 proteinWC

412. EX_protein_Cre12.g538450
   -> protein_Cre12.g538450 + 0.0423707 proteinWC

413. EX_protein_Cre03.g203600
   -> protein_Cre03.g203600 + 0.0473681 proteinWC

414. EX_protein_Cre16.g683850
   -> protein_Cre16.g683850 + 0.0426848 proteinWC

415. EX_protein_Cre16.g683900
   -> protein_Cre16.g683900 + 0.0425768 proteinWC

416. EX_protein_Cre17.g699850
   -> protein_Cre17.g699850 + 0.0436634 proteinWC

417. EX_protein_Cre03.g164350
   -> protein_Cre03.g164350 + 0.0242271 proteinWC

418. EX_protein_Cre06.g262400
   -> protein_Cre06.g262400 + 0.195824 proteinWC

419. EX_protein_Cre10.g425100
   -> protein_Cre10.g425100 + 0.222703 proteinWC

420. EX_protein_Cre12.g539000
   -> protein_Cre12.g539000 + 0.0492604 proteinWC

421. EX_protein_Cre02.g095106
   -> protein_Cre02.g095106 + 0.028713 proteinWC

422. EX_protein_Cre03.g162601
   -> protein_Cre03.g162601 + 0.0320654 proteinWC

423. EX_protein_Cre13.g604700
   -> protein_Cre13.g604700 + 0.0358664 proteinWC

424. EX_protein_Cre02.g095000
   -> protein_Cre02.g095000 + 0.0153967 proteinWC

Subsystem: Exchange